Transport of unknown mechanism in Pantoea dispersa
Subsystem of Pantoea.dispersa_27_model (LanCong07/maize), a genome-scale metabolic model of Pantoea dispersa. It holds 2 reactions.
The model file names no subsystems; reactions are grouped by the subsystem or pathway that their identifiers have in BiGG, VMH, KEGG or MetaCyc, so a group may be only a fragment of its pathway.

Boundary reactions, cytosol, both ways: 4-Aminobenzoate.

Boundary reactions, extracellular space, both ways: Thiamin.